A KEGG organism pathway
Organism: Buchnera aphidicola Ua (Uroleucon ambrosiae) (Prokaryotes > Bacteria > Enterobacteria > Buchnera)
The steps and any description are KEGG's general ones. This genome's genes are matched to them by orthology.

Genes:
* rpoB (BUAMB_033): DNA-directed RNA polymerase subunit beta [K03043; EC 2.7.7.6]
* rpoC (BUAMB_032): DNA-directed RNA polymerase subunit beta' [K03046; EC 2.7.7.6]
* rpoA (BUAMB_474): DNA-directed RNA polymerase subunit alpha [K03040; EC 2.7.7.6]

Name of this pathway: RNA polymerase - Buchnera aphidicola Ua (Uroleucon ambrosiae)
KEGG pathway buh03020
Class: Genetic Information Processing > Transcription
